One subsystem of Path2Models BMID000000141200, a genome-scale metabolic model of Methanosarcina barkeri (strain Fusaro / DSM 804): 34 reactions and 31 genes.
The model assigns no subsystems; reactions are grouped by the KEGG pathway of their KEGG reaction, so a group may be only a fragment of its pathway. Arrows are two-way because the pipeline did not curate directions.

- H2O + ATP + Mg(2+) + Protoporphyrin <-> 3 H(+) + ADP + phosphate + Mg-protoporphyrin in the intracellular. Magnesium-protoporphyrin IX chelatase (EC 6.6.1.1), encoded by Mbar_A1776.
- H2O + 4 porphobilinogen(1-) <-> 4 NH4(+) + preuroporphyrinogen(8-) in the intracellular. porphobilinogen:(4-[2-carboxyethyl]-3-[carboxymethyl]pyrrol-2-yl)methyltransferase (hydrolysing) (EC 2.5.1.61, 4.2.1.24, 4.3.1.8), encoded by Mbar_A1465.
- H2O + uroporphyrinogen III(8-) <-> preuroporphyrinogen(8-) in the intracellular. Hydroxymethylbilane hydro-lyase(cyclizing) (EC 4.2.1.75), encoded by Mbar_A1792.
- H(+) + 2 H2O + porphobilinogen(1-) <-> 2 5-aminolevulinate in the intracellular. 5-aminolevulinate hydro-lyase (adding 5-aminolevulinate and cyclizing; porphobilinogen-forming) (EC 4.2.1.24), encoded by Mbar_A1463.
- 5-aminolevulinate <-> (S)-4-amino-5-oxopentanoic acid zwitterion in the intracellular. (S)-4-Amino-5-oxopentanoate 4,5-aminomutase (EC 5.4.3.8), encoded by Mbar_A1464.
- H(+) + NADPH + L-glutamyl-tRNA(Glu) <-> (S)-4-amino-5-oxopentanoic acid zwitterion + NADP(+) + tRNA(Glu) in the intracellular. L-glutamate-semialdehyde: NADP+ oxidoreductase(L-glutamyl-tRNA(Glu)-forming) (EC 1.2.1.70), encoded by Mbar_A1462.
- ATP + L-glutamate + tRNA(Glu) <-> diphosphate(3-) + AMP + L-glutamyl-tRNA(Glu) in the intracellular. L-glutamate:tRNA(Glu) ligase (AMP-forming) (EC 6.1.1.17, 6.1.1.24), encoded by Mbar_A1470.
- H(+) + 2 H(+) + siroheme <-> Fe(2+) + sirohydrochlorin in the intracellular. S-Adenosyl-L-methionine:uroporphyrin-III C-methyltransferase (EC 4.99.1.4), encoded by Mbar_A1461.
- 4 H(+) + 4 Fe(2+) + dioxygen <-> 4 Fe(3+) + 2 H2O in the intracellular. Fe(II):oxygen oxidoreductase (EC 1.16.3.1), encoded by Mbar_A0827.
- H(+) + NADH(2-) + sirohydrochlorin <-> NAD(+) + dihydrosirohydrochlorin in the intracellular. S-Adenosyl-L-methionine:uroporphyrin-III C-methyltransferase (EC 1.3.1.76, 2.1.1.107), encoded by Mbar_A1461.
- H(+) + 2 S-adenosyl-L-homocysteine + dihydrosirohydrochlorin <-> 2 S-adenosyl-L-methionine + uroporphyrinogen III(8-) in the intracellular. S-adenosyl-L-methionine:uroporphyrin-III C-methyltransferase (EC 2.1.1.107), encoded by Mbar_A1791.
- H(+) + S-adenosyl-L-homocysteine + cobalt-factor III <-> S-adenosyl-L-methionine + cobalt-sirohydrochlorin in the intracellular. S-adenosyl-L-methionine:cobalt-factor-II C20-methyltransferase (EC 2.1.1.151), encoded by Mbar_A0626.
- S-adenosyl-L-homocysteine + cobalt-precorrin 4 <-> S-adenosyl-L-methionine + cobalt-precorrin 3 in the intracellular. R05809 (EC 2.1.1.131), encoded by Mbar_A0629.
- H(+) + S-adenosyl-L-homocysteine + cobalt-precorrin 5 <-> S-adenosyl-L-methionine + cobalt-precorrin 4 in the intracellular. cobalt-precorrin-4 methyltransferase (EC 2.1.1.133), encoded by Mbar_A0627.
- CO(2) + S-adenosyl-L-homocysteine + cobalt-precorrin-7 <-> S-adenosyl-L-methionine + cobalt-dihydro-precorrin 6 in the intracellular. R07774 (EC 2.1.1.-), encoded by Mbar_A1492.
- H(+) + S-adenosyl-L-homocysteine + cobalt-precorrin-8X <-> S-adenosyl-L-methionine + cobalt-precorrin-7 in the intracellular. S-adenosyl-L-methionine:precorrin-7 C15-methyltransferase (C-12-decarboxylating) (EC 2.1.1.196), encoded by Mbar_A0625.
- H(+) + precorrin-3A(7-) + S-adenosyl-L-homocysteine <-> S-adenosyl-L-methionine + dihydrosirohydrochlorin in the intracellular. S-adenosyl-L-methionine:precorrin-4 C20-methyltransferase (EC 2.1.1.130), encoded by Mbar_A0626.
- 2 H(+) + precorrin-4(8-) + S-adenosyl-L-homocysteine <-> precorrin-3B(7-) + S-adenosyl-L-methionine in the intracellular. S-adenosyl-L-methionine:precorrin-3B C17-methyltransferase (EC 2.1.1.131), encoded by Mbar_A0629.
- H(+) + precorrin-5(8-) + S-adenosyl-L-homocysteine <-> precorrin-4(8-) + S-adenosyl-L-methionine in the intracellular. S-adenosyl-L-methionine:precorrin-4 C11 methyltransferase (EC 2.1.1.133), encoded by Mbar_A0627.
- 2 H(+) + S-adenosyl-L-homocysteine + cobalt-precorrin-6A <-> S-adenosyl-L-methionine + Cobalt-precorrin 5B in the intracellular. S-adenosyl-L-methionine:cobalt-precorrin-5B (C1)-methyltransferase (EC 2.1.1.195), encoded by Mbar_A1493.
- H(+) + cobalt-sirohydrochlorin <-> Co(2+) + sirohydrochlorin in the intracellular. sirohydrochlorin cobalt-lyase (EC 4.99.1.3), encoded by Mbar_A0344 or Mbar_A2400.
- H2O + ATP + Co(2+) + hydrogenobyrinate a,c-diamide <-> 3 H(+) + ADP + phosphate + cob(II)yrinic acid a,c diamide(4-) in the intracellular. hydrogenobyrinic-acid-a,c-diamide:cobalt cobalt-ligase (ADP-forming) (EC 6.6.1.2), encoded by Mbar_A1771 or Mbar_A2144 or Mbar_A3731.
- 2 H(+) + 2 ADP + 2 L-glutamate + 2 phosphate + cob(II)yrinic acid a,c diamide(4-) <-> cob(II)yrinate(6-) + 2 H2O + 2 ATP + 2 L-glutamine zwitterion in the intracellular. cobyrinate:L-glutamine amido-ligase (ADP-forming) (EC 6.3.5.11), encoded by Mbar_A0348 or Mbar_A1187 or Mbar_A2158.
- cob(II)yrinate(6-) <-> cobalt-precorrin-8X in the intracellular. R05814 (EC 5.4.1.2), encoded by Mbar_A0630.
- 2 H2O + 2 ATP + 2 L-glutamine zwitterion + hydrogenobyrinate <-> 2 H(+) + 2 ADP + 2 L-glutamate + 2 phosphate + hydrogenobyrinate a,c-diamide in the intracellular. R05224 (EC 6.3.5.9), encoded by Mbar_A0348 or Mbar_A1187 or Mbar_A2158.
- 4 H(+) + 4 ADP + adenosylcobyrate + 4 L-glutamate + 4 phosphate <-> adenosylcob(III)yrinate a,c-diamide + 4 H2O + 4 ATP + 4 L-glutamine zwitterion in the intracellular. R05225 (EC 6.3.5.10), encoded by Mbar_A3191.
- H(+) + ATP + Cob(I)yrinate a,c diamide <-> adenosylcob(III)yrinate a,c-diamide + triphosphate(4-) in the intracellular. ATP:cob(I)yrinic acid-a,c-diamide Cobeta-adenosyltransferase (EC 2.5.1.17), encoded by Mbar_A1365.
- H(+) + cob(I)inamide + ATP <-> triphosphate(4-) + adenosylcobinamide in the intracellular. ATP:cobinamide Cobeta-adenosyltransferase (EC 2.5.1.17), encoded by Mbar_A1365.
- H2O + adenosylcobinamide <-> (2R)-2-hydroxypropylammonium + adenosylcobyrate in the intracellular. adenosylcobinamide amidohydrolase (EC 3.5.1.90), encoded by Mbar_A3636 or Mbar_A3454.
- H(+) + adenosylcobinamide + ADP + phosphate <-> (2R)-2-hydroxypropylammonium + ATP + adenosylcobyrate in the intracellular. adenosylcobyric acid:(R)-1-aminopropan-2-ol ligase (ADP-forming) (EC 6.3.1.10), encoded by Mbar_A3454 or Mbar_A3636.
- H(+) + ADP + adenosylcobinamide phosphate(1-) + phosphate <-> (R)-1-ammoniopropan-2-yl phosphate(1-) + ATP + adenosylcobyrate in the intracellular. adenosylcobyric acid:(R)-1-aminopropan-2-yl phosphate ligase (EC 6.3.1.10), encoded by Mbar_A3454.
- H(+) + O-phosphonato-L-threonine(2-) <-> CO(2) + (R)-1-ammoniopropan-2-yl phosphate(1-) in the intracellular. L-threonine-O-3-phosphate carboxy-lyase (EC 4.1.1.81), encoded by Mbar_A3453.
- H(+) + precorrin-8X(7-) <-> hydrogenobyrinate in the intracellular. Precorrin 8X 11,12-methylmutase (EC 5.4.1.2), encoded by Mbar_A0630.
- H(+) + GMP(3-) + adenosylcobalamin <-> adenosylcobinamide-GDP + alpha-ribazole in the intracellular. R05223 (EC 2.7.8.26), encoded by Mbar_A3456.

Subsystem: Porphyrin and chlorophyll metabolism